Metabolic pathways - Campylobacter jejuni RM1221 (part 4 of 5)
KEGG pathway cjr01100
Organism: Campylobacter jejuni RM1221 (Prokaryotes > Bacteria > Campylobacterota > Campylobacter)
Genes are placed on KEGG's reference pathway by orthology. The organism may not use every step.

Isoleucine biosynthesis, pyruvate => 2-oxobutanoate (module M00535, partly present):
2. (R)-2-Methylmalate <=> 2-Methylmaleate. (R)-2-Methylmalate <=> 2-Methylmaleate + H2O (R03896, EC 4.2.1.35). Catalysed by 3-isopropylmalate/(R)-2-methylmalate dehydratase large subunit: leuC; 3-isopropylmalate/(R)-2-methylmalate dehydratase small subunit: leuD.
3. 2-Methylmaleate <=> D-erythro-3-Methylmalate. 2-Methylmaleate + H2O <=> D-erythro-3-Methylmalate (R03898, EC 4.2.1.35). Catalysed by 3-isopropylmalate/(R)-2-methylmalate dehydratase large subunit: leuC; 3-isopropylmalate/(R)-2-methylmalate dehydratase small subunit: leuD.
4. D-erythro-3-Methylmalate <=> 2-Oxobutanoate. 2-Oxobutanoate + CO2 + NADH + H+ <=> D-erythro-3-Methylmalate + NAD+ (R00994, EC 1.1.1.85). Catalysed by 3-isopropylmalate dehydrogenase: leuB.

Thiamine salvage pathway, HMP/HET => TMP (module M00899, partly present):
1. 5-(2-Hydroxyethyl)-4-methylthiazole <=> 4-Methyl-5-(2-phosphooxyethyl)thiazole. Reaction R04448. No gene is listed for this step.
2. New starting compound: 4-Amino-5-hydroxymethyl-2-methylpyrimidine <=> 4-Amino-2-methyl-5-(phosphooxymethyl)pyrimidine. ATP + 4-Amino-5-hydroxymethyl-2-methylpyrimidine <=> ADP + 4-Amino-2-methyl-5-(phosphooxymethyl)pyrimidine (R03471, EC 2.7.1.49). Catalysed by hydroxymethylpyrimidine/phosphomethylpyrimidine kinase: thiD.
3. 4-Amino-2-methyl-5-(phosphooxymethyl)pyrimidine <=> 4-Amino-5-hydroxymethyl-2-methylpyrimidine diphosphate. Reaction R04509 (thiD), as in step 7 of module M00127.
4. 4-Amino-5-hydroxymethyl-2-methylpyrimidine diphosphate + 4-Methyl-5-(2-phosphooxyethyl)thiazole <=> Thiamin monophosphate. 4-Amino-5-hydroxymethyl-2-methylpyrimidine diphosphate + 4-Methyl-5-(2-phosphooxyethyl)thiazole <=> Diphosphate + Thiamin monophosphate (R03223, EC 2.5.1.3). Catalysed by thiamine-phosphate pyrophosphorylase: CJE1187, thiE.

UDP-Glc biosynthesis, Glc => UDP-Glc (module M00549, partly present):
1. alpha-D-Glucose <=> alpha-D-Glucose 6-phosphate. Reaction R01786 or R02189. No gene is listed for this step.
2. alpha-D-Glucose 6-phosphate <=> D-Glucose 1-phosphate. D-Glucose 1-phosphate <=> alpha-D-Glucose 6-phosphate (R00959, EC 5.4.2.2). Catalysed by phosphomannomutase / phosphoglucomutase: algC (CJE1594).
3. D-Glucose 1-phosphate <=> UDP-glucose. UTP + D-Glucose 1-phosphate <=> Diphosphate + UDP-glucose (R00289, EC 2.7.7.9). Catalysed by UTP--glucose-1-phosphate uridylyltransferase: galU (CJE1707).

Guanine ribonucleotide degradation, GMP => Urate (module M00959, partly present):
1. GMP <=> Guanosine. GMP + H2O <=> Guanosine + Orthophosphate (R01227, EC 3.1.3.5). Catalysed by 5'/3'-nucleotidase: surE.
2. Guanosine <=> Guanine. Guanosine + Orthophosphate <=> Guanine + alpha-D-Ribose 1-phosphate (R02147, EC 2.4.2.1). Catalysed by purine-nucleoside/S-methyl-5'-thioadenosine phosphorylase / adenosine deaminase: CJE1352.
3. Guanine <=> Xanthine. Reaction R01676. No gene is listed for this step.
4. Xanthine <=> Urate. Reaction R02103 or R02107. No gene is listed for this step.

GDP-D-Rha biosynthesis, GDP-Man => GDP-D-Rha (module M01018, partly present):
1. GDP-mannose <=> GDP-4-dehydro-6-deoxy-D-mannose. Reaction R00888. No gene is listed for this step.
2. GDP-4-dehydro-6-deoxy-D-mannose <=> GDP-6-deoxy-D-mannose. GDP-6-deoxy-D-mannose + NAD+ <=> GDP-4-dehydro-6-deoxy-D-mannose + NADH + H+ (R03397, EC 1.1.1.281). Catalysed by GDP-4-dehydro-6-deoxy-D-mannose reductase: wcbK (CJE1611). Alternatively: GDP-6-deoxy-D-mannose + NADP+ <=> GDP-4-dehydro-6-deoxy-D-mannose + NADPH + H+ (R03399, EC 1.1.1.281). Catalysed by GDP-4-dehydro-6-deoxy-D-mannose reductase: wcbK.

Further reactions:
- 3-Oxopropanoate <=> 3-Hydroxypropanoate. 3-Hydroxypropanoate + NADP+ <=> 3-Oxopropanoate + NADPH + H+ (R09289, EC 1.1.1.-). Catalysed by 3-hydroxy acid dehydrogenase / malonic semialdehyde reductase: CJE0920.
- 2-Hydroxymuconate <=> gamma-Oxalocrotonate (R03966, EC 5.3.2.6). Catalysed by 4-oxalocrotonate tautomerase: CJE0319.
- 2-Hydroxy-5-methyl-cis,cis-muconate <=> 2-Oxo-5-methyl-cis-muconate (R05389, EC 5.3.2.6). Catalysed by 4-oxalocrotonate tautomerase: CJE0319.
- 2-Oxoglutarate <=> L-Glutamate. L-Glutamate + NADP+ + H2O <=> 2-Oxoglutarate + Ammonia + NADPH + H+ (R00248, EC 1.4.1.13). Catalysed by glutamate synthase (NADPH) large chain: gltB (CJE0007); glutamate synthase (NADPH) small chain: gltD (CJE0008).
- D-Erythrose 4-phosphate + Glycerone phosphate <=> Sedoheptulose 1,7-bisphosphate. Sedoheptulose 1,7-bisphosphate <=> Glycerone phosphate + D-Erythrose 4-phosphate (R01829, EC 4.1.2.13). Catalysed by fructose-bisphosphate aldolase, class II: fbaA.
- L-Methionine <=> S-Adenosyl-L-methionine. Orthophosphate + Diphosphate + S-Adenosyl-L-methionine <=> ATP + L-Methionine + H2O (R00177, EC 2.5.1.6). Catalysed by S-adenosylmethionine synthetase: metK (CJE1239).
- 5'-Methylthioadenosine <=> 5-Methylthio-D-ribose. 5'-Methylthioadenosine + H2O <=> Adenine + 5-Methylthio-D-ribose (R01401, EC 3.2.2.9). Catalysed by adenosylhomocysteine/aminodeoxyfutalosine nucleosidase: mtnA.
- 5'-Methylthioadenosine <=> S-Methyl-5-thio-D-ribose 1-phosphate. 5'-Methylthioadenosine + Orthophosphate <=> Adenine + S-Methyl-5-thio-D-ribose 1-phosphate (R01402, EC 2.4.2.28). Catalysed by purine-nucleoside/S-methyl-5'-thioadenosine phosphorylase / adenosine deaminase: CJE1352.
- trans-Anhydromevalonate 5-phosphate <=> Isopentenyl phosphate. trans-Anhydromevalonate 5-phosphate <=> Isopentenyl phosphate + CO2 (R12895, EC 4.1.1.126). Catalysed by flavin prenyltransferase: CJE0859.
- L-Lysine <=> D-Lysine (R00460, EC 5.1.1.10). Catalysed by amino-acid racemase: CJE0080.
- alpha-D-Glucose 6-phosphate <=> beta-D-Glucose 6-phosphate (R02739, EC 5.3.1.9). Catalysed by glucose-6-phosphate isomerase: pgi.
- 2-Phosphoglycolate <=> Glycolate. 2-Phosphoglycolate + H2O <=> Glycolate + Orthophosphate (R01334, EC 3.1.3.18). Catalysed by phosphoglycolate phosphatase: CJE1368, CJE1650.
- Glycolate + Oxygen <=> Glyoxylate + Hydrogen peroxide (R00475, EC 1.1.3.15). Catalysed by glycolate dehydrogenase FAD-linked subunit: glcD (CJE1347); glycolate dehydrogenase iron-sulfur subunit: CJE1071.
- D-Ribulose 1-phosphate <=> Glycerone phosphate. D-Ribulose 1-phosphate <=> Glycerone phosphate + Glycolaldehyde (R12696, EC 4.1.2.17). Catalysed by L-fuculose-phosphate aldolase: CJE1605.
- Demethylmenaquinol <=> Menaquinol. Demethylmenaquinol + S-Adenosyl-L-methionine <=> Menaquinol + S-Adenosyl-L-homocysteine (R09736, EC 2.1.1.163). Catalysed by demethylmenaquinone methyltransferase / 2-methoxy-6-polyprenyl-1,4-benzoquinol methylase: ubiE (CJE0369).
- 4-Hydroxybenzoate + all-trans-Polyprenyl diphosphate <=> 4-Hydroxy-3-polyprenylbenzoate. all-trans-Polyprenyl diphosphate + 4-Hydroxybenzoate <=> 4-Hydroxy-3-polyprenylbenzoate + Diphosphate (R05000, EC 2.5.1.39). Catalysed by 4-hydroxybenzoate polyprenyltransferase: CJE0160.
- 4-Hydroxy-3-polyprenylbenzoate <=> 2-Polyprenylphenol. 2-Polyprenylphenol + CO2 <=> 4-Hydroxy-3-polyprenylbenzoate (R04985, EC 4.1.1.98). Catalysed by 4-hydroxy-3-polyprenylbenzoate decarboxylase: CJE0650; flavin prenyltransferase: CJE0859.
- 2-Methoxy-6-all-trans-polyprenyl-1,4-benzoquinol <=> 5-Methoxy-2-methyl-3-(all-trans-polyprenyl)benzene-1,4-diol. S-Adenosyl-L-methionine + 2-Methoxy-6-all-trans-polyprenyl-1,4-benzoquinol <=> S-Adenosyl-L-homocysteine + 5-Methoxy-2-methyl-3-(all-trans-polyprenyl)benzene-1,4-diol (R09737, EC 2.1.1.201). Catalysed by demethylmenaquinone methyltransferase / 2-methoxy-6-polyprenyl-1,4-benzoquinol methylase: ubiE.
- Coproporphyrin III <=> Fe-coproporphyrin III. Fe-coproporphyrin III + 2 H+ <=> Coproporphyrin III + Fe2+ (R11329, EC 4.99.1.9). Catalysed by protoporphyrin/coproporphyrin ferrochelatase: hemH.
- Nicotinate D-ribonucleotide <=> Deamino-NAD+. ATP + Nicotinate D-ribonucleotide <=> Diphosphate + Deamino-NAD+ (R03005, EC 2.7.7.18). Catalysed by nicotinate-nucleotide adenylyltransferase: nadD (CJE1591).
- Deamino-NAD+ <=> NAD+. ATP + Deamino-NAD+ + Ammonia <=> AMP + Diphosphate + NAD+ (R00189, EC 6.3.1.5). Catalysed by NAD+ synthase: nadE (CJE0901).
- (Z)-But-2-ene-1,2,3-tricarboxylate <=> (2S,3R)-3-Hydroxybutane-1,2,3-tricarboxylate. (2S,3R)-3-Hydroxybutane-1,2,3-tricarboxylate <=> (Z)-But-2-ene-1,2,3-tricarboxylate + H2O (R04425, EC 4.2.1.99). Catalysed by aconitate hydratase 2 / 2-methylisocitrate dehydratase: acnB.
- L-Leucine <=> 4-Methyl-2-oxopentanoate. L-Leucine + 2-Oxoglutarate <=> 4-Methyl-2-oxopentanoate + L-Glutamate (R01090, EC 2.6.1.42). Catalysed by branched-chain amino acid aminotransferase: ilvE.
- D-Mannose 6-phosphate <=> D-Mannose 1-phosphate (R01818, EC 5.4.2.8). Catalysed by phosphomannomutase / phosphoglucomutase: algC.
- Oxaloacetate <=> L-Aspartate. L-Aspartate + 2-Oxoglutarate <=> Oxaloacetate + L-Glutamate (R00355, EC 2.6.1.1). Catalysed by aspartate aminotransferase: aspC.
- Anthraniloyl-CoA <=> 2-Methylquinolin-4-ol. Anthraniloyl-CoA + 2 Malonyl-CoA <=> 2-Methylquinolin-4-ol + 3 CO2 + 3 CoA (R12049, EC 2.3.1.-). Catalysed by acyl carrier protein: acpP (CJE0493), CJE1493.
- Indoleglycerol phosphate <=> Indole. Indoleglycerol phosphate <=> Indole + D-Glyceraldehyde 3-phosphate (R02340, EC 4.2.1.20). Catalysed by tryptophan synthase alpha chain: trpA; tryptophan synthase beta chain: trpB.
- Acetate <=> Acetyl-CoA. ATP + Acetate + CoA <=> AMP + Diphosphate + Acetyl-CoA (R00235, EC 6.2.1.1). Catalysed by acetyl-CoA synthetase: acs (CJE1708).
- 5,10-Methylenetetrahydrofolate <=> 5-Methyltetrahydrofolate. 5-Methyltetrahydrofolate + NAD+ <=> 5,10-Methylenetetrahydrofolate + NADH + H+ (R07168, EC 1.5.1.54). Catalysed by methylenetetrahydrofolate reductase (NADH): metF (CJE1336).
- 5-Hydroxyisourate <=> 5-Hydroxy-2-oxo-4-ureido-2,5-dihydro-1H-imidazole-5-carboxylate. 5-Hydroxyisourate + H2O <=> 5-Hydroxy-2-oxo-4-ureido-2,5-dihydro-1H-imidazole-5-carboxylate (R06601, EC 3.5.2.17). Catalysed by 5-hydroxyisourate hydrolase: CJE0815.
- L-Threonine <=> 2-Oxobutanoate. L-Threonine <=> 2-Oxobutanoate + Ammonia (R00996, EC 4.3.1.19). Catalysed by threonine dehydratase: ilvA (CJE0915).
- S-Adenosyl-L-homocysteine <=> S-Ribosyl-L-homocysteine. S-Adenosyl-L-homocysteine + H2O <=> S-Ribosyl-L-homocysteine + Adenine (R00194, EC 3.2.2.9). Catalysed by adenosylhomocysteine/aminodeoxyfutalosine nucleosidase: mtnA.
- S-Ribosyl-L-homocysteine <=> L-Homocysteine. S-Ribosyl-L-homocysteine <=> (S)-4,5-Dihydroxypentane-2,3-dione + L-Homocysteine (R01291, EC 4.4.1.21). Catalysed by S-ribosylhomocysteine lyase: luxS (CJE1332).
- 7,8-Dihydroneopterin 3'-triphosphate <=> 6-Pyruvoyltetrahydropterin. 7,8-Dihydroneopterin 3'-triphosphate <=> 6-Pyruvoyltetrahydropterin + Triphosphate (R04286, EC 4.2.3.12). Catalysed by 6-pyruvoyltetrahydropterin/6-carboxytetrahydropterin synthase: CJE0155.
- 6-Amino-6-deoxyfutalosine <=> Futalosine. 6-Amino-6-deoxyfutalosine + H2O <=> Futalosine + Ammonia (R10695, EC 3.5.4.40). Catalysed by aminodeoxyfutalosine deaminase: CJE0064.
- Ammonia <=> L-Glutamine. ATP + L-Glutamate + Ammonia <=> ADP + Orthophosphate + L-Glutamine (R00253, EC 6.3.1.2). Catalysed by glutamine synthetase: glnA (CJE0798).
- (2R)-3-Sulfolactate <=> 3-Sulfopyruvate. (2R)-3-Sulfolactate + NAD+ <=> 3-Sulfopyruvate + NADH + H+ (R07136, EC 1.1.1.37). Catalysed by malate dehydrogenase: mdh.
- 1-Dephospho-KDO2-lipid A <=> 1-PEtN-KDO2-lipid A. Phosphatidylethanolamine + 1-Dephospho-KDO2-lipid A <=> Diacylglycerol + 1-PEtN-KDO2-lipid A (R12202, EC 2.7.8.43). Catalysed by lipid A ethanolaminephosphotransferase: CJE0306.
- L-Serine <=> Pyruvate. L-Serine <=> Pyruvate + Ammonia (R00220, EC 4.3.1.17, 4.3.1.19). Catalysed by L-serine dehydratase: sdaA (CJE1796); threonine dehydratase: ilvA.
- 8-Amino-7-(carboxyamino)nonanoate <=> Dethiobiotin. 8-Amino-7-(carboxyamino)nonanoate + ATP <=> Dethiobiotin + ADP + Orthophosphate (R12934, EC 6.3.3.3). Catalysed by dethiobiotin synthetase: bioD.
- UDP-2-acetamido-2-deoxy-alpha-D-ribo-hex-3-uluronate <=> UDP-2-acetamido-3-amino-2,3-dideoxy-alpha-D-glucuronate. UDP-2-acetamido-2-deoxy-alpha-D-ribo-hex-3-uluronate + L-Glutamate <=> UDP-2-acetamido-3-amino-2,3-dideoxy-alpha-D-glucuronate + 2-Oxoglutarate (R10141, EC 2.6.1.98). Catalysed by UDP-2-acetamido-2-deoxy-ribo-hexuluronate aminotransferase: CJE0612.
- GDP-4-dehydro-6-deoxy-D-mannose <=> GDP-4-amino-4,6-dideoxy-alpha-D-mannose. GDP-4-amino-4,6-dideoxy-alpha-D-mannose + 2-Oxoglutarate <=> GDP-4-dehydro-6-deoxy-D-mannose + L-Glutamate (R10460, EC 2.6.1.102). Catalysed by perosamine synthetase: CJE1514.
- 1D-myo-Inositol 3-phosphate <=> myo-Inositol. 1D-myo-Inositol 3-phosphate + H2O <=> myo-Inositol + Orthophosphate (R01187, EC 3.1.3.25). Catalysed by myo-inositol-1(or 4)-monophosphatase: CJE0123.
- L-Arginine <=> Agmatine. L-Arginine <=> Agmatine + CO2 (R00566, EC 4.1.1.19). Catalysed by arginine decarboxylase: speA (CJE0855).
- (S)-Malate <=> Pyruvate + CO2. (S)-Malate + NADP+ <=> Pyruvate + CO2 + NADPH + H+ (R00216, EC 1.1.1.40). Catalysed by malate dehydrogenase (oxaloacetate-decarboxylating)(NADP+): CJE1479.
- Sulfate <=> Adenylyl sulfate. ATP + Sulfate <=> Diphosphate + Adenylyl sulfate (R00529, EC 2.7.7.4). Catalysed by sulfate adenylyltransferase: CJE1781.
- UDP-alpha-D-galactose <=> UDP-glucose. UDP-glucose <=> UDP-alpha-D-galactose (R00291, EC 5.1.3.2). Catalysed by UDP-glucose 4-epimerase: galE (CJE1273).
- 1-Acyl-sn-glycerol 3-phosphate <=> Phosphatidate. Phosphatidate + CoA <=> 1-Acyl-sn-glycerol 3-phosphate + Acyl-CoA (R02241, EC 2.3.1.51). Catalysed by 1-acyl-sn-glycerol-3-phosphate acyltransferase: CJE0623.
- (S)-1-Pyrroline-5-carboxylate <=> L-Proline. L-Proline + NAD+ <=> (S)-1-Pyrroline-5-carboxylate + NADH + H+ (R01248, EC 1.5.1.2). Catalysed by pyrroline-5-carboxylate reductase: proC.
- Prephenate <=> Phenylpyruvate. Prephenate <=> Phenylpyruvate + H2O + CO2 (R01373, EC 4.2.1.51). Catalysed by chorismate mutase / prephenate dehydratase: pheA.
- Phenylpyruvate <=> L-Phenylalanine. L-Phenylalanine + 2-Oxoglutarate <=> Phenylpyruvate + L-Glutamate (R00694, EC 2.6.1.1, 2.6.1.9). Catalysed by aspartate aminotransferase: aspC; histidinol-phosphate aminotransferase: hisC.
- L-Ornithine <=> D-Ornithine (R00672, EC 5.1.1.10). Catalysed by amino-acid racemase: CJE0080.
- L-Arogenate <=> L-Phenylalanine. L-Arogenate <=> L-Phenylalanine + H2O + CO2 (R00691, EC 4.2.1.51). Catalysed by chorismate mutase / prephenate dehydratase: pheA.
- D-Glucose 1-phosphate <=> D-Glucose 6-phosphate (R08639, EC 5.4.2.2). Catalysed by phosphomannomutase / phosphoglucomutase: algC.
- GDP-4-dehydro-6-deoxy-D-mannose <=> GDP-L-fucose. GDP-L-fucose + NADP+ <=> GDP-4-dehydro-6-deoxy-D-mannose + NADPH + H+ (R05692, EC 1.1.1.271). Catalysed by GDP-L-fucose synthase: fcl (CJE1612).
- Ubiquinone + NADH + H+ => Ubiquinol + NAD+. Ubiquinone + NADH + H+ + 4 H+ <=> Ubiquinol + NAD+ + 4 H+ (R11945, EC 7.1.1.2). Catalysed by NADH-quinone oxidoreductase subunit A: nuoA (CJE1750); NADH-quinone oxidoreductase subunit B: nuoB (CJE1749); NADH-quinone oxidoreductase subunit C: nuoC (CJE1748); NADH-quinone oxidoreductase subunit D: nuoD (CJE1747); NADH-quinone oxidoreductase subunit E: CJE1746; NADH-quinone oxidoreductase subunit F: CJE1745; NADH-quinone oxidoreductase subunit G: nuoG (CJE1744); NADH-quinone oxidoreductase subunit H: nuoH (CJE1743); NADH-quinone oxidoreductase subunit I: nuoI (CJE1742); NADH-quinone oxidoreductase subunit J: nuoJ (CJE1741); NADH-quinone oxidoreductase subunit K: nuoK (CJE1740); NADH-quinone oxidoreductase subunit L: nuoL (CJE1739); NADH-quinone oxidoreductase subunit M: nuoM (CJE1738); NADH-quinone oxidoreductase subunit N: nuoN (CJE1737).
- D-Ribose 5-phosphate <=> 5-Phospho-alpha-D-ribose 1-diphosphate. ATP + D-Ribose 5-phosphate <=> AMP + 5-Phospho-alpha-D-ribose 1-diphosphate (R01049, EC 2.7.6.1). Catalysed by ribose-phosphate pyrophosphokinase: prsA (CJE0996).
- Malonyl-[acyl-carrier protein] + Hexadecanoyl-[acp] <=> 3-Oxostearoyl-[acp]. Hexadecanoyl-[acp] + Malonyl-[acyl-carrier protein] <=> 3-Oxostearoyl-[acp] + Acyl-carrier protein + CO2 (R07762, EC 2.3.1.179). Catalysed by 3-oxoacyl-[acyl-carrier-protein] synthase II: fabF.
- 3-Oxostearoyl-[acp] <=> (3R)-3-Hydroxyoctadecanoyl-[acyl-carrier protein]. 3-Oxostearoyl-[acp] + NADPH + H+ <=> (3R)-3-Hydroxyoctadecanoyl-[acyl-carrier protein] + NADP+ (R07763, EC 1.1.1.100). Catalysed by 3-oxoacyl-[acyl-carrier protein] reductase: fabG.
- (3R)-3-Hydroxyoctadecanoyl-[acyl-carrier protein] <=> (2E)-Octadecenoyl-[acp]. (3R)-3-Hydroxyoctadecanoyl-[acyl-carrier protein] <=> (2E)-Octadecenoyl-[acp] + H2O (R07764, EC 2.3.1.-, 4.2.1.-). Catalysed by 3-hydroxyacyl-[acyl-carrier-protein] dehydratase: fabZ.
- (2E)-Octadecenoyl-[acp] <=> Octadecanoyl-[acyl-carrier protein]. (2E)-Octadecenoyl-[acp] + NADH + H+ <=> Octadecanoyl-[acyl-carrier protein] + NAD+ (R07765, EC 1.3.1.9). Catalysed by enoyl-[acyl-carrier protein] reductase I: fabI.
- CoA <=> Acyl-carrier protein. CoA + Apo-[acyl-carrier protein] <=> Adenosine 3',5'-bisphosphate + Acyl-carrier protein (R01625, EC 2.7.8.7). Catalysed by holo-[acyl-carrier protein] synthase: acpS (CJE1596).
- Propanoyl-CoA <=> Propanoyl phosphate. Propanoyl-CoA + Orthophosphate <=> Propanoyl phosphate + CoA (R00921, EC 2.3.1.8). Catalysed by phosphate acetyltransferase: pta.
- Fumarate <=> L-Aspartate. L-Aspartate <=> Fumarate + Ammonia (R00490, EC 4.3.1.1). Catalysed by aspartate ammonia-lyase: aspA (CJE0082).
- L-Glutamate <=> L-Glutamine. L-Glutamine + H2O <=> L-Glutamate + Ammonia (R00256, EC 3.5.1.2, 6.3.5.5). Catalysed by carbamoyl-phosphate synthase large subunit: carB; carbamoyl-phosphate synthase small subunit: carA; phosphoribosylformylglycinamidine synthase subunit PurQ / glutaminase: purQ.
- L-Glutamate <=> D-Glutamate (R00260, EC 5.1.1.3). Catalysed by glutamate racemase: murI (CJE1824).
- 2-Oxoglutarate <=> L-Glutamate. 2 L-Glutamate + NADP+ <=> L-Glutamine + 2-Oxoglutarate + NADPH + H+ (R00114, EC 1.4.1.13). Catalysed by glutamate synthase (NADPH) large chain: gltB; glutamate synthase (NADPH) small chain: gltD.
- L-Glutamate <=> (S)-1-Pyrroline-5-carboxylate. (S)-1-Pyrroline-5-carboxylate + NAD+ + 2 H2O <=> L-Glutamate + NADH + H+ (R00707, EC 1.2.1.88). Catalysed by RHH-type transcriptional regulator, proline utilization regulon repressor / proline dehydrogenase / delta 1-pyrroline-5-carboxylate dehydrogenase: CJE1676.
- (4R)-4-Hydroxy-2-oxoglutarate <=> L-erythro-4-Hydroxyglutamate. L-erythro-4-Hydroxyglutamate + 2-Oxoglutarate <=> (4R)-4-Hydroxy-2-oxoglutarate + L-Glutamate (R05052, EC 2.6.1.1). Catalysed by aspartate aminotransferase: aspC.
- L-erythro-4-Hydroxyglutamate <=> L-1-Pyrroline-3-hydroxy-5-carboxylate. L-1-Pyrroline-3-hydroxy-5-carboxylate + NAD+ + 2 H2O <=> L-erythro-4-Hydroxyglutamate + NADH + H+ (R04444, EC 1.2.1.88). Catalysed by RHH-type transcriptional regulator, proline utilization regulon repressor / proline dehydrogenase / delta 1-pyrroline-5-carboxylate dehydrogenase: CJE1676.
- L-erythro-4-Hydroxyglutamate <=> L-1-Pyrroline-3-hydroxy-5-carboxylate. L-1-Pyrroline-3-hydroxy-5-carboxylate + NADP+ + 2 H2O <=> L-erythro-4-Hydroxyglutamate + NADPH + H+ (R04445, EC 1.2.1.88). Catalysed by RHH-type transcriptional regulator, proline utilization regulon repressor / proline dehydrogenase / delta 1-pyrroline-5-carboxylate dehydrogenase: CJE1676.
- L-erythro-4-Hydroxyglutamate <=> L-4-Hydroxyglutamate semialdehyde. L-erythro-4-Hydroxyglutamate + NADH + H+ <=> L-4-Hydroxyglutamate semialdehyde + NAD+ + H2O (R05051, EC 1.2.1.88). Catalysed by RHH-type transcriptional regulator, proline utilization regulon repressor / proline dehydrogenase / delta 1-pyrroline-5-carboxylate dehydrogenase: CJE1676.
- Glyoxylate <=> Glycolate. Glycolate + Acceptor <=> Glyoxylate + Reduced acceptor (R00476, EC 1.1.99.14). Catalysed by glycolate dehydrogenase FAD-linked subunit: glcD; glycolate dehydrogenase iron-sulfur subunit: CJE1071.
- Glycolaldehyde <=> Glycolate. Glycolaldehyde + NAD+ + H2O <=> Glycolate + NADH + H+ (R01333, EC 1.2.1.21). Catalysed by lactaldehyde dehydrogenase / glycolaldehyde dehydrogenase: aldA (CJE0539).
- alpha-Aminopropiononitrile <=> Alanine. alpha-Aminopropiononitrile + 2 H2O <=> Alanine + Ammonia (R03542, EC 3.5.5.1). Catalysed by nitrilase: CJE1199.
- gamma-Amino-gamma-cyanobutanoate <=> Glutamate. gamma-Amino-gamma-cyanobutanoate + 2 H2O <=> Glutamate + Ammonia (R01887, EC 3.5.5.1). Catalysed by nitrilase: CJE1199.
- L-Aspartate <=> D-Aspartate (R00491, EC 5.1.1.13). Catalysed by aspartate racemase: CJE0080.
- Acetate <=> Acetyl adenylate. ATP + Acetate <=> Diphosphate + Acetyl adenylate (R00316, EC 6.2.1.1). Catalysed by acetyl-CoA synthetase: acs.
- Acetyl adenylate <=> Acetyl-CoA. Acetyl adenylate + CoA <=> AMP + Acetyl-CoA (R00236, EC 6.2.1.1). Catalysed by acetyl-CoA synthetase: acs.
- Methylglyoxal <=> Pyruvate. Methylglyoxal + NAD+ + H2O <=> Pyruvate + NADH + H+ (R00203, EC 1.2.1.22). Catalysed by lactaldehyde dehydrogenase / glycolaldehyde dehydrogenase: aldA.
- Pyruvate <=> (R)-Lactate. (R)-Lactate + Acceptor <=> Pyruvate + Reduced acceptor (R00297, EC 1.1.99.6). Catalysed by D-lactate dehydrogenase: CJE1756.
- Pyruvate <=> (S)-Lactate. (S)-Lactate + NAD+ <=> Pyruvate + NADH + H+ (R00703, EC 1.1.1.27). Catalysed by L-lactate dehydrogenase: ldh (CJE1301).
- Pyruvate <=> L-Cysteine. L-Cysteine + H2O <=> Hydrogen sulfide + Pyruvate + Ammonia (R00782, EC 4.4.1.13). Catalysed by cysteine-S-conjugate beta-lyase: metC.
- L-Cystine <=> Thiocysteine. L-Cystine + H2O <=> Pyruvate + Ammonia + Thiocysteine (R02408, EC 4.4.1.13). Catalysed by cysteine-S-conjugate beta-lyase: metC.
- L-Cysteate <=> 3-Sulfopyruvate. L-Cysteate + 2-Oxoglutarate <=> 3-Sulfopyruvate + L-Glutamate (R02433, EC 2.6.1.1). Catalysed by aspartate aminotransferase: aspC.
- D-Alanine <=> D-Alanyl-D-alanine. ATP + 2 D-Alanine <=> ADP + Orthophosphate + D-Alanyl-D-alanine (R01150, EC 6.3.2.4). Catalysed by D-alanine-D-alanine ligase: ddlA (CJE0889).
- L-Cysteine <=> D-Cysteine (R00903, EC 5.1.1.10). Catalysed by amino-acid racemase: CJE0080.
- 3-Sulfinylpyruvate <=> 3-Sulfino-L-alanine. 3-Sulfino-L-alanine + 2-Oxoglutarate <=> 3-Sulfinylpyruvate + L-Glutamate (R02619, EC 2.6.1.1). Catalysed by aspartate aminotransferase: aspC.
- L-Cysteine + [Enzyme]-cysteine <=> [Enzyme]-S-sulfanylcysteine. [Enzyme]-cysteine + L-Cysteine <=> [Enzyme]-S-sulfanylcysteine + L-Alanine (R07460, EC 2.8.1.7). Catalysed by cysteine desulfurase: CJE0291.
- Mercaptopyruvate <=> L-Cysteine. L-Cysteine + 2-Oxoglutarate <=> Mercaptopyruvate + Glutamate (R00896, EC 2.6.1.1). Catalysed by aspartate aminotransferase: aspC.
- Phosphoenolpyruvate <=> Pyruvate. Nucleoside triphosphate + Pyruvate <=> NDP + Phosphoenolpyruvate (R02320, EC 2.7.1.40). Catalysed by pyruvate kinase: pyk.
- D-Glutamate <=> D-Glutamine. D-Glutamine + H2O <=> D-Glutamate + Ammonia (R01579, EC 3.5.1.2). Catalysed by phosphoribosylformylglycinamidine synthase subunit PurQ / glutaminase: purQ.
- L-Glutamine <=> D-Glutamine (R00579, EC 5.1.1.10). Catalysed by amino-acid racemase: CJE0080.
- (9Z,12Z,15Z)-Octadecatrienoic acid <=> Phosphatidylcholine. Phosphatidylcholine + H2O <=> 1-Acyl-sn-glycero-3-phosphocholine + (9Z,12Z,15Z)-Octadecatrienoic acid (R07859, EC 3.1.1.4). Catalysed by phospholipase A1/A2: pldA (CJE1540).
- (9Z,12Z,15Z)-Octadecatrienoic acid <=> Phosphatidylcholine. Phosphatidylcholine + H2O <=> 2-Acyl-sn-glycero-3-phosphocholine + (9Z,12Z,15Z)-Octadecatrienoic acid (R07860, EC 3.1.1.32). Catalysed by phospholipase A1/A2: pldA.
- Itaconate <=> Itaconyl-CoA. ATP + Itaconate + CoA <=> ADP + Orthophosphate + Itaconyl-CoA (R02404, EC 6.2.1.5). Catalysed by succinyl-CoA synthetase alpha subunit: sucD; succinyl-CoA synthetase beta subunit: sucC.
- GTP <=> Guanosine 3'-diphosphate 5'-triphosphate. ATP + GTP <=> AMP + Guanosine 3'-diphosphate 5'-triphosphate (R00429, EC 2.7.6.5). Catalysed by GTP diphosphokinase / guanosine-3',5'-bis(diphosphate) 3'-diphosphatase: CJE1408.
- Guanosine 3'-diphosphate 5'-triphosphate <=> Guanosine 3',5'-bis(diphosphate). Guanosine 3'-diphosphate 5'-triphosphate + H2O <=> Guanosine 3',5'-bis(diphosphate) + Orthophosphate (R03409, EC 3.6.1.11, 3.6.1.40). Catalysed by exopolyphosphatase / guanosine-5'-triphosphate,3'-diphosphate pyrophosphatase: CJE0402, CJE1372.
- Guanosine 3',5'-bis(diphosphate) <=> GDP. Guanosine 3',5'-bis(diphosphate) + H2O <=> GDP + Diphosphate (R00336, EC 3.1.7.2). Catalysed by GTP diphosphokinase / guanosine-3',5'-bis(diphosphate) 3'-diphosphatase: CJE1408.
- GDP <=> GTP. GTP + Pyruvate <=> GDP + Phosphoenolpyruvate (R00430, EC 2.7.1.40). Catalysed by pyruvate kinase: pyk.
- 3',5'-Cyclic GMP <=> GMP. 3',5'-Cyclic GMP + H2O <=> GMP (R01234, EC 3.1.4.17). Catalysed by 3',5'-cyclic-nucleotide phosphodiesterase: CJE0961.
- Guanine <=> GMP. GMP + Diphosphate <=> Guanine + 5-Phospho-alpha-D-ribose 1-diphosphate (R01229, EC 2.4.2.22). Catalysed by xanthine phosphoribosyltransferase: CJE1562.
- Xanthine <=> Xanthosine 5'-phosphate. Xanthosine 5'-phosphate + Diphosphate <=> Xanthine + 5-Phospho-alpha-D-ribose 1-diphosphate (R02142, EC 2.4.2.22). Catalysed by xanthine phosphoribosyltransferase: CJE1562.
- Xanthosine 5'-phosphate <=> Xanthosine. Xanthosine 5'-phosphate + H2O <=> Xanthosine + Orthophosphate (R02719, EC 3.1.3.5). Catalysed by 5'/3'-nucleotidase: surE.
- dGTP <=> dGMP. dGTP + H2O <=> dGMP + Diphosphate (R01855, EC 3.6.1.-). Catalysed by XTP/dITP diphosphohydrolase: CJE1566.
- Deoxyguanosine <=> dGMP. dGMP + H2O <=> Deoxyguanosine + Orthophosphate (R01968, EC 3.1.3.5). Catalysed by 5'/3'-nucleotidase: surE.
- Tetrahydrofolate <=> 10-Formyltetrahydrofolate. 10-Formyltetrahydrofolate + H2O <=> Formate + Tetrahydrofolate (R00944, EC 3.5.1.10). Catalysed by formyltetrahydrofolate deformylase: purU (CJE0881).
- Folinic acid <=> 5,10-Methenyltetrahydrofolate. ATP + Folinic acid + H+ <=> ADP + Orthophosphate + 5,10-Methenyltetrahydrofolate (R02301, EC 6.3.3.2). Catalysed by 5-formyltetrahydrofolate cyclo-ligase: CJE1342.
- Tetrahydrofolate <=> 10-Formyltetrahydrofolate. L-Methionyl-tRNA + 10-Formyltetrahydrofolate <=> Tetrahydrofolate + N-Formylmethionyl-tRNA (R03940, EC 2.1.2.9). Catalysed by methionyl-tRNA formyltransferase: fmt (CJE0093), CJE1498.
- Tetrahydrofolate <=> 5,10-Methenyltetrahydrofolate. 5'-Phosphoribosylglycinamide + 5,10-Methenyltetrahydrofolate + H2O <=> 5'-Phosphoribosyl-N-formylglycinamide + Tetrahydrofolate (R04326, EC 2.1.2.2). Catalysed by phosphoribosylglycinamide formyltransferase 1: purN, CJE1515.
- L-Methionine <=> Methanethiol. O-Acetyl-L-homoserine + Methanethiol <=> L-Methionine + Acetate (R00651, EC 2.5.1.49). Catalysed by O-acetylhomoserine (thiol)-lyase: metX (CJE1895).
- Adenylyl sulfate <=> P1,P4-Bis(5'-adenosyl)tetraphosphate. Adenylyl sulfate + ATP <=> Sulfate + P1,P4-Bis(5'-adenosyl)tetraphosphate (R01618, EC 2.7.7.53). Catalysed by ATP adenylyltransferase: CJE0607.
- Adenosine <=> Adenine. Adenosine + Orthophosphate <=> Adenine + alpha-D-Ribose 1-phosphate (R01561, EC 2.4.2.1). Catalysed by purine-nucleoside/S-methyl-5'-thioadenosine phosphorylase / adenosine deaminase: CJE1352.
- AMP <=> Adenine. AMP + Diphosphate <=> Adenine + 5-Phospho-alpha-D-ribose 1-diphosphate (R00190, EC 2.4.2.7). Catalysed by adenine phosphoribosyltransferase: apt (CJE1005).
- P1,P4-Bis(5'-adenosyl)tetraphosphate <=> ADP. ADP + ATP <=> Orthophosphate + P1,P4-Bis(5'-adenosyl)tetraphosphate (R00126, EC 2.7.7.53). Catalysed by ATP adenylyltransferase: CJE0607.
- 3',5'-Cyclic AMP <=> AMP. 3',5'-Cyclic AMP + H2O <=> AMP (R00191, EC 3.1.4.17). Catalysed by 3',5'-cyclic-nucleotide phosphodiesterase: CJE0961.
- dATP <=> dADP. dATP + Pyruvate <=> dADP + Phosphoenolpyruvate (R01138, EC 2.7.1.40). Catalysed by pyruvate kinase: pyk.
- dADP <=> dAMP. ATP + dAMP <=> ADP + dADP (R01547, EC 2.7.4.3). Catalysed by adenylate kinase: adk.
- dAMP <=> Deoxyadenosine. dAMP + H2O <=> Deoxyadenosine + Orthophosphate (R02088, EC 3.1.3.5). Catalysed by 5'/3'-nucleotidase: surE.
- 1-(5'-Phosphoribosyl)-5-amino-4-imidazolecarboxamide <=> 5-Amino-4-imidazolecarboxyamide. 1-(5'-Phosphoribosyl)-5-amino-4-imidazolecarboxamide + Diphosphate <=> 5-Amino-4-imidazolecarboxyamide + 5-Phospho-alpha-D-ribose 1-diphosphate (R04378, EC 2.4.2.7). Catalysed by adenine phosphoribosyltransferase: apt.
- Dimethylallyl diphosphate <=> tRNA containing 6-isopentenyladenosine. Dimethylallyl diphosphate + tRNA adenine <=> Diphosphate + tRNA containing 6-isopentenyladenosine (R01122, EC 2.5.1.75). Catalysed by tRNA dimethylallyltransferase: miaA (CJE0161).
- D-Fructose 1-phosphate <=> Glycerone phosphate. D-Fructose 1-phosphate <=> Glycerone phosphate + D-Glyceraldehyde (R02568, EC 4.1.2.13). Catalysed by fructose-bisphosphate aldolase, class II: fbaA.
- CTP <=> CMP. CTP + H2O <=> CMP + Diphosphate (R00515, EC 3.6.1.-). Catalysed by nucleoside triphosphate pyrophosphatase: CJE0614.
- CMP <=> Cytidine. CMP + H2O <=> Cytidine + Orthophosphate (R00511, EC 3.1.3.5). Catalysed by 5'/3'-nucleotidase: surE.
- dCTP <=> dUTP. dCTP + H2O <=> dUTP + Ammonia (R02325, EC 3.5.4.13). Catalysed by dCTP deaminase: CJE1484.
- dUDP <=> dUMP. ATP + dUMP <=> ADP + dUDP (R02098, EC 2.7.4.9). Catalysed by dTMP kinase: tmk.
- L-Serine <=> D-Serine (R00589, EC 5.1.1.10). Catalysed by amino-acid racemase: CJE0080.
